One subsystem of Core_model_1_0_0_alpha (Subasree514/Flux_Simulations), a genome-scale metabolic model of an organism or community that the file does not name: 18 reactions.

- FRUCTOSE-16-DIPHOSPHATE <=> DIHYDROXY-ACETONE-PHOSPHATE + Glyceraldehyde3-phosphate in the cytoplasm. F16ALDOLASE-RXN:Fructose-bisphosphate aldolase (EC 4.1.2.13), no gene assigned.
- Glyceraldehyde3-phosphate <=> DIHYDROXY-ACETONE-PHOSPHATE in the cytoplasm. TRIOSEPISOMERIZATION-RXN:Triosephosphate isomerase (EC 5.3.1.1), no gene assigned.
- FRUCTOSE-16-DIPHOSPHATE <=> Glyceraldehyde3-phosphate + DIHYDROXY-ACETONE-PHOSPHATE in the plastid. F16ALDOLASE-RXN:Fructose-bisphosphate aldolase (EC 4.1.2.13), no gene assigned.
- ERYTHROSE-4P + DIHYDROXY-ACETONE-PHOSPHATE => D-SEDOHEPTULOSE-1-7-P2 in the plastid. SEDOBISALDOL-RXN:NIL (EC 4.1.2.-), no gene assigned.
- H2O + D-SEDOHEPTULOSE-1-7-P2 => Pi + D-SEDOHEPTULOSE-7-P in the plastid. SEDOHEPTULOSE-BISPHOSPHATASE-RXN:Sedoheptulose-bisphosphatase (EC 3.1.3.37), no gene assigned.
- Glyceraldehyde3-phosphate + D-SEDOHEPTULOSE-7-P <=> XYLULOSE-5-PHOSPHATE + RIBOSE_5P in the plastid. 1TRANSKETO-RXN:Transketolase (EC 2.2.1.1), no gene assigned.
- RIBOSE_5P <=> RIBULOSE-5P in the plastid. RIB5PISOM-RXN:Ribose 5-phosphate epimerase (EC 5.3.1.6), no gene assigned.
- RIBULOSE-5P + ATP => D-RIBULOSE-15-P2 + ADP + H+ in the plastid. PHOSPHORIBULOKINASE-RXN:Phosphoribulokinase (EC 2.7.1.19), no gene assigned.
- CARBON-DIOXIDE + D-RIBULOSE-15-P2 + H2O => 2 H+ + 2 3-Phosphoglycerate in the plastid. RIBULOSE-BISPHOSPHATE-CARBOXYLASE-RXN:Ribulose-bisphosphate carboxylase (EC 4.1.1.39), no gene assigned.
- ATP + 3-Phosphoglycerate <=> 1,3-Bisphospho-D-glycerate + ADP in the plastid. PHOSGLYPHOS-RXN:Phosphoglycerate kinase (EC 2.7.2.3), no gene assigned.
- H+ + 1,3-Bisphospho-D-glycerate + NADPH => Glyceraldehyde3-phosphate + NADP + Pi in the plastid. 1.2.1.13-RXN:Glyceraldehyde-3-phosphate dehydrogenase (NADP+) (phosphorylating), no gene assigned.
- XYLULOSE-5-PHOSPHATE + ERYTHROSE-4P <=> FRUCTOSE-6P + Glyceraldehyde3-phosphate in the plastid. 2TRANSKETO-RXN:Transketolase (EC 2.2.1.1), no gene assigned.
- Glyceraldehyde3-phosphate <=> DIHYDROXY-ACETONE-PHOSPHATE in the plastid. TRIOSEPISOMERIZATION-RXN:Triosephosphate isomerase (EC 5.3.1.1), no gene assigned.
- RIBULOSE-5P <=> XYLULOSE-5-PHOSPHATE in the plastid. RIBULP3EPIM-RXN:ribulose phosphate 3-epimerase (EC 5.1.3.1), no gene assigned.
- FRUCTOSE-16-DIPHOSPHATE + H2O => FRUCTOSE-6P + Pi in the cytoplasm. F16BDEPHOS-RXN:Fructose-bisphosphatase (EC 3.1.3.11), no gene assigned.
- FRUCTOSE-16-DIPHOSPHATE + H2O => Pi + FRUCTOSE-6P in the plastid. F16BDEPHOS-RXN:Fructose-bisphosphatase (EC 3.1.3.11), no gene assigned.
- 3-Phosphoglycerate + ATP <=> ADP + 1,3-Bisphospho-D-glycerate in the cytoplasm. PHOSGLYPHOS-RXN:Phosphoglycerate kinase (EC 2.7.2.3), no gene assigned.
- RIBULOSE-5P <=> XYLULOSE-5-PHOSPHATE in the cytoplasm. RIBULP3EPIM-RXN:ribulose phosphate 3-epimerase (EC 5.1.3.1), no gene assigned.

Subsystem: Calvin-Benson-Bassham cycle